Histidine metabolism in Lactobacillus delbrueckii subsp. delbrueckii
Subsystem of Lactobacillus delbrueckii subsp. delbrueckii strain TUA4408L (Tjmoutinho/Lactobacillus), a genome-scale metabolic model of Lactobacillus delbrueckii subsp. delbrueckii. It holds 5 reactions and 8 genes.
The model file names no subsystems; reactions are grouped by the subsystem or pathway that their identifiers have in BiGG, VMH, KEGG or MetaCyc, so a group may be only a fragment of its pathway.

1. beta-Alanyl-N(pai)-methyl-L-histidine hydrolase, EC 3.4.13.20, 3.4.13.5
   H2O + Anserine <-> beta-Alanine + 1-Methylhistidine  (cytosol)
   Genes: 83684_._7_._peg_._479 or 83684_._7_._peg_._590 or 83684_._7_._peg_._591 or 83684_._7_._peg_._592

2. N-Formyl-L-aspartate amidohydrolase, EC 3.5.1.15, 3.5.1.8
   H2O + N-Formyl-L-aspartate <-> L-Aspartate + Formate  (cytosol)
   Genes: 83684_._7_._peg_._1367

3. N-Formimino-L-glutamate formiminohydrolase, EC 3.5.3.8
   L-Glutamate + Formamide -> H2O + N-Formimino-L-glutamate  (cytosol)
   Genes: 83684_._7_._peg_._331

4. 5-Formiminotetrahydrofolate:L-glutamate N-formiminotransferase, EC 2.1.2.5
   L-Glutamate + 5-Formiminotetrahydrofolate <-> Tetrahydrofolate + N-Formimino-L-glutamate  (cytosol)
   Genes: 83684_._7_._peg_._302

5. L-histidine carboxy-lyase (histamine-forming), EC 4.1.1.22, 4.1.1.28
   H+ + L-Histidine <-> CO2 + Histamine  (cytosol)
   Genes: 83684_._7_._peg_._1533